Purine synthesis in Pseudomonas stutzeri 28a24
Subsystem of AGORA2 Pseudomonas stutzeri 28a24, a genome-scale metabolic model of Pseudomonas stutzeri 28a24, version 2.01. It holds 12 reactions and 11 genes.
Reactions are grouped by the subsystem they have in other AGORA2 strains.

1. adenylsuccinate lyase, EC 4.3.2.2
   N6-(1,2-Dicarboxyethyl)-AMP ⇌ AMP + Fumarate  (cytoplasm)
   Genes: Pseudomonas_stutzeri_28a24__.RAST.CDS.1855

2. adenylosuccinate lyase, EC 4.3.2.2
   (S)-2-[5-Amino-1-(5-phospho-D-ribosyl)imidazole-4-carboxamido]succinate ⇌ 5-Amino-1-(5-Phospho-D-ribosyl)imidazole-4-carboxamide + Fumarate  (cytoplasm)
   Genes: Pseudomonas_stutzeri_28a24__.RAST.CDS.1855

3. Phosphoribosylaminoimidazolecarboxamide Formyltransferase, EC 2.1.2.3
   10-Formyltetrahydrofolate + 5-Amino-1-(5-Phospho-D-ribosyl)imidazole-4-carboxamide ⇌ 5-Formamido-1-(5-phospho-D-ribosyl)imidazole-4-carboxamide + 5,6,7,8-Tetrahydrofolate  (cytoplasm)
   Genes: Pseudomonas_stutzeri_28a24__.RAST.CDS.3395 and Pseudomonas_stutzeri_28a24__.RAST.CDS.3395

4. IMP Cyclohydrolase, EC 2.1.2.3, 3.5.4.10
   H2O + IMP ⇌ 5-Formamido-1-(5-phospho-D-ribosyl)imidazole-4-carboxamide  (cytoplasm)
   Genes: Pseudomonas_stutzeri_28a24__.RAST.CDS.3395 and Pseudomonas_stutzeri_28a24__.RAST.CDS.3395

5. Glutamine Phosphoribosyldiphosphate Amidotransferase, EC 2.4.2.14
   L-glutamine + H2O + 5-Phospho-alpha-D-ribose 1-diphosphate → L-glutamate + Diphosphate + 5-Phospho-beta-D-ribosylamine  (cytoplasm)
   Genes: Pseudomonas_stutzeri_28a24__.RAST.CDS.2706

6. phosphoribosylglycinamide synthetase, EC 6.3.4.13
   ATP + Glycine + 5-Phospho-beta-D-ribosylamine → ADP + N1-(5-Phospho-D-ribosyl)glycinamide + H+ + phosphate  (cytoplasm)
   Genes: Pseudomonas_stutzeri_28a24__.RAST.CDS.3396

7. phosphoribosylglycinamide formyltransferase, irreversible, EC 2.1.2.2
   10-Formyltetrahydrofolate + N1-(5-Phospho-D-ribosyl)glycinamide → N2-Formyl-N1-(5-phospho-D-ribosyl)glycinamide + H+ + 5,6,7,8-Tetrahydrofolate  (cytoplasm)
   Genes: Pseudomonas_stutzeri_28a24__.RAST.CDS.1428

8. Phosphoribosylformylglycinamidine Synthase, EC 6.3.5.3
   ATP + N2-Formyl-N1-(5-phospho-D-ribosyl)glycinamide + L-glutamine + H2O → ADP + 2-(Formamido)-N1-(5-phospho-D-ribosyl)acetamidine + L-glutamate + H+ + phosphate  (cytoplasm)
   Genes: unknown gene and Pseudomonas_stutzeri_28a24__.RAST.CDS.1059 and Pseudomonas_stutzeri_28a24__.RAST.CDS.1059

9. phosphoribosylaminoimidazole synthase, EC 6.3.3.1
   ATP + 2-(Formamido)-N1-(5-phospho-D-ribosyl)acetamidine → ADP + 5-amino-1-(5-phospho-D-ribosyl)imidazole + 2 H+ + phosphate  (cytoplasm)
   Genes: Pseudomonas_stutzeri_28a24__.RAST.CDS.1429

10. Phosphoribosylaminoimidazole carboxylase, EC 4.1.1.21
   5-amino-1-(5-phospho-D-ribosyl)imidazole + ATP + Bicarbonate → 5-amino-1-(5-phospho-D-ribosyl)imidazole-4-carboxylate + ADP + H+ + phosphate  (cytoplasm)
   Genes: Pseudomonas_stutzeri_28a24__.RAST.CDS.4153 and Pseudomonas_stutzeri_28a24__.RAST.CDS.4152

11. phosphoribosylaminoimidazolesuccinocarboxamide synthase, EC 6.3.2.6
   5-amino-1-(5-phospho-D-ribosyl)imidazole-4-carboxylate + L-aspartate + ATP → (S)-2-[5-Amino-1-(5-phospho-D-ribosyl)imidazole-4-carboxamido]succinate + ADP + H+ + phosphate  (cytoplasm)
   Genes: Pseudomonas_stutzeri_28a24__.RAST.CDS.1471

12. GAR transformylase-T, EC 2.1.2.-
   ATP + Formate + N1-(5-Phospho-D-ribosyl)glycinamide → ADP + N2-Formyl-N1-(5-phospho-D-ribosyl)glycinamide + H+ + phosphate  (cytoplasm)
   Genes: Pseudomonas_stutzeri_28a24__.RAST.CDS.1069